output_orthofinder_from_HS (PaulineGHG/aucomana): glycolysis I (from glucose 6-phosphate)
Organism: an organism or community that the file does not name
12 reactions and 20 genes.

reaction | equation | compartment | EC | gene rule | PMID
phosphopyruvate hydratase | 2-phospho-D-glycerate ⇌ H2O + phosphoenolpyruvate | cytosol | - | SF2794 | -
pyruvate kinase I | H+ + phosphoenolpyruvate + ADP → pyruvate + ATP | cytosol | - | (SF1864) or (SF1705) | -
phosphoenolpyruvate synthase | H2O + ATP + pyruvate ⇌ 2 H+ + phosphate + phosphoenolpyruvate + AMP | cytosol | - | SF1528 | -
2,3-bisphosphoglycerate-dependent phosphoglycerate mutase | 2-phospho-D-glycerate ⇌ 3-phospho-D-glycerate | cytosol | - | (SF3651) or (SF0549) | -
phosphoglycerate kinase | 3-phospho-D-glycerate + ATP ⇌ 3-phospho-D-glyceroyl phosphate + ADP | cytosol | - | SF2911 | -
glyceraldehyde-3-phosphate dehydrogenase (phosphorylating) | D-glyceraldehyde 3-phosphate + phosphate + NAD+ ⇌ 3-phospho-D-glyceroyl phosphate + NADH + H+ | cytosol | - | (SF1795) or (SF1444) | -
2,3-bisphosphoglycerate-dependent phosphoglycerate mutase | 2-phospho-D-glycerate ⇌ 3-phospho-D-glycerate | cytosol | - | (SF3651) or (SF0549) | -
glucose-6-phosphate isomerase | D-glucopyranose 6-phosphate ⇌ β-D-fructofuranose 6-phosphate | cytosol | - | SF4180 | -
6-phosphofructokinase | ATP + β-D-fructofuranose 6-phosphate → H+ + ADP + β-D-fructose 1,6-bisphosphate | cytosol | - | (SF3994) or (SF1507) | -
fructose-bisphosphate aldolase, class II family | β-D-fructose 1,6-bisphosphate ⇌ glycerone phosphate + D-glyceraldehyde 3-phosphate | cytosol | - | (SF2910) or (SF2159) or (SF1450) | -
triosephosphate isomerase | D-glyceraldehyde 3-phosphate ⇌ glycerone phosphate | cytosol | - | SF3997 | -
fructose-1,6-bisphosphatase | β-D-fructose 1,6-bisphosphate + H2O → phosphate + β-D-fructofuranose 6-phosphate | cytosol | - | (SF2920) or (SF0538) or (SF4258) or (SF4003) | -